Phenylalanine, tyrosine and tryptophan biosynthesis in an organism or community that the file does not name
Subsystem of 796 (emmaatlls/git_repository_emma), a genome-scale metabolic model of an organism or community that the file does not name. It holds 4 reactions and 3 genes.
The model file names no subsystems; reactions are grouped by the subsystem or pathway that their identifiers have in BiGG, VMH, KEGG or MetaCyc, so a group may be only a fragment of its pathway.

reaction | equation | compartment | EC | gene rule | PMID
Anthranilate synthase 2 | Chorismate + Ammonium → Anthranilate + H2O + H+ + Pyruvate | cytosol | 4.1.3.27 | CPMLCC_01306 or (CPMLCC_01304 and CPMLCC_01306) | -
L-Arogenate hydro-lyase | L-Arogenate → CO2 + H2O + L-Phenylalanine | cytosol | 4.2.1.51, 4.2.1.91 | CPMLCC_01927 | -
Phenylalanine racemase | L-Phenylalanine ⇌ D-phenylalanine + 2 H+ | cytosol | - | - | -
QSDH | Pyrroloquinoline-quinone + Shikimate ⇌ 3-Dehydroshikimate + Reduced pyrroloquinoline-quinone | cytosol | - | - | -

Genes: CPMLCC_01306, CPMLCC_01304, CPMLCC_01927